Cardiolipin Biosynthesis CL(14:0/15:0/20:0/21:0) (SMP0199450)

Organism: Homo sapiens
Category: Metabolic

Description:
Cardiolipin (CL) is an important component of the inner mitochondrial membrane where it constitutes about 20% of the total lipid composition. It is essential for the optimal function of numerous enzymes that are involved in mitochondrial energy metabolism (Wikipedia). Cardiolipin biosynthesis occurs mainly in the mitochondria, but there also exists an alternative synthesis route for CDP-diacylglycerol that takes place in the endoplasmic reticulum. This second route may supplement this pathway. All membrane-localized enzymes are coloured dark green in the image. First, dihydroxyacetone phosphate (or glycerone phosphate) from glycolysis is used by the cytosolic enzyme glycerol-3-phosphate dehydrogenase [NAD(+)] to synthesize sn-glycerol 3-phosphate. Second, the mitochondrial outer membrane enzyme glycerol-3-phosphate acyltransferase esterifies an acyl-group to the sn-1 position of sn-glycerol 3-phosphate to form 1-acyl-sn-glycerol 3-phosphate (lysophosphatidic acid or LPA). Third, the enzyme 1-acyl-sn-glycerol-3-phosphate acyltransferase converts LPA into phosphatidic acid (PA or 1,2-diacyl-sn-glycerol 3-phosphate) by esterifying an acyl-group to the sn-2 position of the glycerol backbone. PA is then transferred to the inner mitochondrial membrane to continue cardiolipin synthesis. Fourth, magnesium-dependent phosphatidate cytidylyltransferase catalyzes the conversion of PA into CDP-diacylglycerol. Fifth, CDP-diacylglycerol--glycerol-3-phosphate 3-phosphatidyltransferase synthesizes phosphatidylglycerophosphate (PGP). Sixth, phosphatidylglycerophosphatase and protein-tyrosine phosphatase dephosphorylates PGP to form phosphatidylglycerol (PG). Last, cardiolipin synthase catalyzes the synthesis of cardiolipin by transferring a phosphatidyl group from a second CDP-diacylglycerol to PG. It requires a divalent metal cation cofactor.

References:
PMID 16678169, PMID 21173190, PMID 22409430, PMID 18238778, PMID 16460752, PMID 24549054, PMID 7772607, PMID 14702039, PMID 17974005